ATP-driven transport in an organism or community that the file does not name
Subsystem of E. coli iJR904 (bioasp/meneco-pp), a genome-scale metabolic model of an organism or community that the file does not name. It holds 3 reactions.
The model file names no subsystems; reactions are grouped by the subsystem or pathway that their identifiers have in BiGG, VMH, KEGG or MetaCyc, so a group may be only a fragment of its pathway.

- arg-L [extraorganism] + ATP C10H12N5O13P3 [cytosol] + H2O [cytosol] -> ADP C10H12N5O10P2 [cytosol] + H+ [cytosol] + arg-L [cytosol] + Phosphate [cytosol]. L-arginine transport via ABC system (EC 3.6.3.21), no gene assigned.
- asn-L [extraorganism] + ATP C10H12N5O13P3 [cytosol] + H2O [cytosol] -> ADP C10H12N5O10P2 [cytosol] + H+ [cytosol] + Phosphate [cytosol] + asn-L [cytosol]. L-asparagine transport via ABC system, no gene assigned.
- ATP C10H12N5O13P3 [cytosol] + H2O [cytosol] + lys-L [extraorganism] -> ADP C10H12N5O10P2 [cytosol] + H+ [cytosol] + Phosphate [cytosol] + lys-L [cytosol]. L-lysine transport via ABC system (EC 3.6.3.21), no gene assigned.